Glycerophospholipid metabolism in Fusobacterium nucleatum subsp polymorphum F0401
Subsystem of AGORA2 Fusobacterium nucleatum subsp polymorphum F0401, a genome-scale metabolic model of Fusobacterium nucleatum subsp polymorphum F0401, version 2.01. It holds 133 reactions and 42 genes.

1. CDPcholine:1-alkenyl-2-acylglycerol cholinephosphotransferase
   1-Alkenyl-2-acylglycerol + CDPcholine <-> Choline plasmalogen + CMP + H+  (cytosol)
   Genes: WP_008692118.1

2. 14-methyl-hexa-decanoyl-ACP[acyl-carrier-protein] transferase, EC 2.3.1.180
   14-methyl-hexa-decanoyl-ACP + CoA <-> acyl carrier protein + fa12coa,Anteiso-C17:0 CoA Anteisoheptadecanoyl-CoA  (cytosol)
   Genes: WP_008702433.1 or HMPREF9369_RS03815
   MetaNetX MNXR53361

3. 2-methylbutanoyl-CoA[acyl-carrier-protein] transferase, EC 2.3.1.180
   2-methylbutanoyl-CoA(4-) + acyl carrier protein <-> 2-methylbutanoyl-ACP,2-methylbutyryl-ACP + CoA  (cytosol)
   Genes: HMPREF9369_RS03815 or WP_008702433.1
   MetaNetX MNXR53357

4. 12-methyl-tetra-decanoyl-ACP[acyl-carrier-protein] transferase, EC 2.3.1.180
   12-methyl-tetra-decanoyl-ACP + CoA <-> acyl carrier protein + fa4coa,Anteiso-C15:0 CoA Anteisopentadecanoyl-CoA  (cytosol)
   Genes: HMPREF9369_RS03815 or WP_008702433.1
   MetaNetX MNXR53360

5. 2-methylpropionyl-CoA[acyl-carrier-protein] transferase, EC 2.3.1.180
   acyl carrier protein + isobutyryl-CoA(4-) <-> 2-methylpropionyl-ACP,isobutyryl-ACP + CoA  (cytosol)
   Genes: HMPREF9369_RS03815 or WP_008702433.1
   MetaNetX MNXR53359

6. 14-methyl-pentadecanoyl-ACP[acyl-carrier-protein] transferase, EC 2.3.1.180
   14-methyl-pentadecanoyl-ACP + CoA <-> acyl carrier protein + fa6coa,Iso-C16:0 CoA Isohexadecanoyl-CoA  (cytosol)
   Genes: HMPREF9369_RS03815 or WP_008702433.1
   MetaNetX MNXR53365

7. 15-methyl-hexa-decanoyl-ACP[acyl-carrier-protein] transferase, EC 2.3.1.180
   15-methyl-hexa-decanoyl-ACP + CoA <-> acyl carrier protein + fa11coa, Iso-C17:0 CoA Isoheptadecanoyl-CoA  (cytosol)
   Genes: WP_008702433.1 or HMPREF9369_RS03815
   MetaNetX MNXR53363

8. 13-methyl-tetra-decanoyl-ACP[acyl-carrier-protein] transferase, EC 2.3.1.180
   13-methyl-tetra-decanoyl-ACP + CoA <-> acyl carrier protein + fa3coa,Iso-C15:0 CoA Isopentadecanoyl-CoA  (cytosol)
   Genes: WP_008702433.1 or HMPREF9369_RS03815
   MetaNetX MNXR53362

9. 12-methyl-tridecanoyl-ACP[acyl-carrier-protein] transferase, EC 2.3.1.180
   12-methyl-tridecanoyl-ACP + CoA <-> acyl carrier protein + fa1coa,Iso-C14:0 CoA Isotetradecanoyl-CoA  (cytosol)
   Genes: WP_008702433.1 or HMPREF9369_RS03815
   MetaNetX MNXR53364

10. 3-methylbutanoyl-CoA[acyl-carrier-protein] transferase, EC 2.3.1.180
   acyl carrier protein + Isovaleryl-CoA <-> 3-methylbutanoyl-ACP,isovaleryl-ACP + CoA  (cytosol)
   Genes: HMPREF9369_RS03815 or WP_008702433.1
   MetaNetX MNXR53358

11. hexadecanoyl-ACP[acyl-carrier-protein] transferase, EC 2.3.1.180
   CoA + Palmitoyl-ACP (n-C16:0ACP) <-> acyl carrier protein + Palmitoyl-CoA (n-C16:0CoA)  (cytosol)
   Genes: HMPREF9369_RS03815 or WP_008702433.1
   MetaNetX MNXR78083

12. stearyl-ACP[acyl-carrier-protein] transferase, EC 2.3.1.180
   CoA + Octadecanoyl-ACP (n-C18:0ACP) <-> acyl carrier protein + Stearoyl-CoA (n-C18:0CoA)  (cytosol)
   Genes: HMPREF9369_RS03815 or WP_008702433.1
   MetaNetX MNXR53368

13. tetradecanoyl-ACP[acyl-carrier-protein] transferase, EC 2.3.1.180
   CoA + Myristoyl-ACP (n-C14:0ACP) <-> acyl carrier protein + Tetradecanoyl-CoA (n-C14:0CoA)  (cytosol)
   Genes: WP_008702433.1 or HMPREF9369_RS03815
   MetaNetX MNXR53366

14. myristoyl-1-acylglycerol-3-phosphate O-acyltransferase, EC 2.3.1.51
   1-tetradecanoyl-sn-glycerol 3-phosphate + Tetradecanoyl-CoA (n-C14:0CoA) -> CoA + 1,2-ditetradecanoyl-sn-glycerol 3-phosphate  (cytosol)
   Genes: HMPREF9369_RS08180
   MetaNetX MNXR94333

15. CDP-diacylglycerol synthetase (n-C14:0), EC 2.7.7.41
   CTP + H+ + 1,2-ditetradecanoyl-sn-glycerol 3-phosphate -> CDP-1,2-ditetradecanoylglycerol + Diphosphate  (cytosol)
   Genes: WP_008700035.1 or HMPREF9369_RS04880 or HMPREF9369_RS04960
   MetaNetX MNXR82152

16. Phosphatidylglycerol synthase (n-C14:0), EC 2.7.8.5
   CDP-1,2-ditetradecanoylglycerol + Glycerol 3-phosphate -> CMP + H+ + Phosphatidylglycerophosphate (ditetradecanoyl, n-C14:0)  (cytosol)
   Genes: HMPREF9369_RS02890 or WP_005910092.1 or HMPREF9369_RS04965 or WP_008700059.1
   MetaNetX MNXR69693

17. phosphatidylglycerol phosphate phosphatase (n-C14:0), EC 3.1.3.27
   H2O + Phosphatidylglycerophosphate (ditetradecanoyl, n-C14:0) -> Phosphatidylglycerol (ditetradecanoyl, n-C14:0) + phosphate  (cytosol)
   Genes: HMPREF9369_RS02735 or WP_005906369.1
   MetaNetX MNXR94243

18. myristoyl-cardiolipin synthase, EC 2.7.8.-
   2 Phosphatidylglycerol (ditetradecanoyl, n-C14:0) <-> cardiolipin (tetratetradecanoyl, n-C14:0) + Glycerol  (cytosol)
   Genes: HMPREF9369_RS06845
   MetaNetX MNXR94338

19. palmitoyl-cardiolipin synthase, EC 2.7.8.-
   2 Phosphatidylglycerol (dihexadecanoyl, n-C16:0) <-> cardiolipin (tetrahexadecanoyl, n-C16:0) + Glycerol  (cytosol)
   Genes: HMPREF9369_RS06845
   MetaNetX MNXR80553

20. stearoyl-cardiolipin synthase, EC 2.7.8.-
   2 Phosphatidylglycerol (dioctadecanoyl, n-C18:0) <-> cardiolipin (tetraoctadecanoyl, n-C18:0) + Glycerol  (cytosol)
   Genes: HMPREF9369_RS06845
   MetaNetX MNXR80555

21. anteisopentadecanoyl-cardiolipin synthase, EC 2.7.8.-
   2 Phosphatidylglycerol (12-methyl-tetradecanoyl, anteiso-C15) <-> cardiolipin (12-methyl-tetradecanoyl, anteiso-C15) + Glycerol  (cytosol)
   Genes: HMPREF9369_RS06845
   MetaNetX MNXR80560

22. anteisoheptadecanoyl-cardiolipin synthase, EC 2.7.8.-
   2 Phosphatidylglycerol (14-methyl-hexadecanoyl, anteiso-C17) <-> cardiolipin (14-methyl-hexadecanoyl, anteiso-C17) + Glycerol  (cytosol)
   Genes: HMPREF9369_RS06845
   MetaNetX MNXR80557

23. isotetradecanoyl-cardiolipin synthase, EC 2.7.8.-
   2 Phosphatidylglycerol (12-methyltridecanoyl, iso-C14) <-> cardiolipin (12-methyl-tridecanoyl, iso-C14) + Glycerol  (cytosol)
   Genes: HMPREF9369_RS06845
   MetaNetX MNXR80558

24. isopentadecanoyl-cardiolipin synthase, EC 2.7.8.-
   2 Phosphatidylglycerol (13-methyltetradecanoyl, iso-C15) <-> cardiolipin (13-methyl-tetradecanoyl, iso-C15) + Glycerol  (cytosol)
   Genes: HMPREF9369_RS06845
   MetaNetX MNXR80559

25. isohexadecanoyl-cardiolipin synthase, EC 2.7.8.-
   2 Phosphatidylglycerol (14-methylpentadecanoyl, iso-C16) <-> cardiolipin (14-methyl-pentadecanoyl, iso-C16) + Glycerol  (cytosol)
   Genes: HMPREF9369_RS06845
   MetaNetX MNXR80561

26. isoheptadecanoyl-cardiolipin synthase, EC 2.7.8.-
   2 Phosphatidylglycerol (15-methyl-hexadecanoyl, iso-C17) <-> cardiolipin (15-methyl-hexadecanoyl, iso-C17) + Glycerol  (cytosol)
   Genes: HMPREF9369_RS06845
   MetaNetX MNXR80556

27. Glycerol Kinase, EC 2.7.1.30
   ATP + Glycerol -> ADP + Glycerol 3-phosphate + H+  (cytosol)
   Genes: WP_008694317.1 or HMPREF9369_RS03610
   Rhea 21647; KEGG R00847; MetaNetX MNXR100348

28. glycerol-3-phosphate acyltransferase (C12:0), EC 2.3.1.15
   Dodecanoyl-ACP (n-C12:0ACP) + Glycerol 3-phosphate -> 1-acyl-sn-glycerol 3-phosphate(2-) + acyl carrier protein  (cytosol)
   Genes: WP_005911198.1 or (HMPREF9369_RS09125 and HMPREF9369_RS03805)
   MetaNetX MNXR55513

29. 1-tetradecanoyl-sn-glycerol 3-phosphate O-acyltransferase (n-C12:0), EC 2.3.1.51
   1-acyl-sn-glycerol 3-phosphate(2-) + Dodecanoyl-ACP (n-C12:0ACP) -> acyl carrier protein + 1,2-didodecanoyl-sn-glycerol 3-phosphate  (cytosol)
   Genes: HMPREF9369_RS08180
   MetaNetX MNXR68311

30. CDP-diacylglycerol synthetase (n-C12:0), EC 2.7.7.41
   CTP + H+ + 1,2-didodecanoyl-sn-glycerol 3-phosphate -> CDP-1,2-didodecanoylglycerol + Diphosphate  (cytosol)
   Genes: HMPREF9369_RS04960 or HMPREF9369_RS04880 or WP_008700035.1
   MetaNetX MNXR68647

31. Phosphatidylglycerol synthase (n-C12:0), EC 2.7.8.5
   CDP-1,2-didodecanoylglycerol + Glycerol 3-phosphate -> CMP + H+ + Phosphatidylglycerophosphate (didodecanoyl, n-C12:0)  (cytosol)
   Genes: HMPREF9369_RS02890 or WP_005910092.1 or WP_008700059.1 or HMPREF9369_RS04965
   MetaNetX MNXR69692

32. phosphatidylglycerol phosphate phosphatase (n-C14:0), EC 3.1.3.27
   H2O + Phosphatidylglycerophosphate (didodecanoyl, n-C12:0) -> Phosphatidylglycerol (didodecanoyl, n-C12:0) + phosphate  (cytosol)
   Genes: HMPREF9369_RS02735 or WP_005906369.1
   MetaNetX MNXR69680

33. Phosphatidylserine syntase (n-C12:0), EC 2.7.8.8
   CDP-1,2-didodecanoylglycerol + L-serine -> CMP + H+ + phosphatidylserine (didodecanoyl, n-C12:0)  (cytosol)
   Genes: HMPREF9369_RS06505 or WP_008700454.1
   MetaNetX MNXR69812

34. Phosphatidylserine decarboxylase (n-C12:0), EC 4.1.1.65
   H+ + phosphatidylserine (didodecanoyl, n-C12:0) -> CO2 + phosphatidylethanolamine (didodecanoyl, n-C12:0)  (cytosol)
   Genes: WP_008692903.1 or HMPREF9369_RS04585
   MetaNetX MNXR84034

35. glycerol-3-phosphate acyltransferase (C14:0), EC 2.3.1.15
   Glycerol 3-phosphate + Myristoyl-ACP (n-C14:0ACP) -> 1-tetradecanoyl-sn-glycerol 3-phosphate + acyl carrier protein  (cytosol)
   Genes: WP_005911198.1 or (HMPREF9369_RS09125 and HMPREF9369_RS03805)
   MetaNetX MNXR69065

36. 1-tetradecanoyl-sn-glycerol 3-phosphate O-acyltransferase (n-C14:0), EC 2.3.1.51
   1-tetradecanoyl-sn-glycerol 3-phosphate + Myristoyl-ACP (n-C14:0ACP) -> acyl carrier protein + 1,2-ditetradecanoyl-sn-glycerol 3-phosphate  (cytosol)
   Genes: HMPREF9369_RS08180
   MetaNetX MNXR81582

37. glycerol-3-phosphate acyltransferase (C14:1), EC 2.3.1.15
   Glycerol 3-phosphate + cis-tetradec-7-enoyl-[acyl-carrier protein] (n-C14:1) -> 1-tetradec-7-enoyl-sn-glycerol 3-phosphate + acyl carrier protein  (cytosol)
   Genes: WP_005911198.1 or (HMPREF9369_RS09125 and HMPREF9369_RS03805)
   MetaNetX MNXR69066

38. 1-tetradec-7-enoyl-sn-glycerol 3-phosphate O-acyltransferase (n-C14:1), EC 2.3.1.51
   1-tetradec-7-enoyl-sn-glycerol 3-phosphate + cis-tetradec-7-enoyl-[acyl-carrier protein] (n-C14:1) -> acyl carrier protein + 1,2-ditetradec-7-enoyl-sn-glycerol 3-phosphate  (cytosol)
   Genes: HMPREF9369_RS08180
   MetaNetX MNXR68313

39. CDP-diacylglycerol synthetase (n-C14:1), EC 2.7.7.41
   CTP + H+ + 1,2-ditetradec-7-enoyl-sn-glycerol 3-phosphate -> CDP-1,2-ditetradec-7-enoylglycerol + Diphosphate  (cytosol)
   Genes: HMPREF9369_RS04880 or HMPREF9369_RS04960 or WP_008700035.1
   MetaNetX MNXR68649

40. Phosphatidylglycerol synthase (n-C14:1), EC 2.7.8.5
   CDP-1,2-ditetradec-7-enoylglycerol + Glycerol 3-phosphate -> CMP + H+ + Phosphatidylglycerophosphate (ditetradec-7-enoyl, n-C14:1)  (cytosol)
   Genes: HMPREF9369_RS02890 or HMPREF9369_RS04965 or WP_008700059.1 or WP_005910092.1
   MetaNetX MNXR69694

41. phosphatidylglycerol phosphate phosphatase (n-C14:1), EC 3.1.3.27
   H2O + Phosphatidylglycerophosphate (ditetradec-7-enoyl, n-C14:1) -> Phosphatidylglycerol (ditetradec-7-enoyl, n-C14:1) + phosphate  (cytosol)
   Genes: HMPREF9369_RS02735 or WP_005906369.1
   MetaNetX MNXR94244

42. Phosphatidylserine syntase (n-C14:1), EC 2.7.8.8
   CDP-1,2-ditetradec-7-enoylglycerol + L-serine -> CMP + H+ + phosphatidylserine (ditetradec-7-enoyl, n-C14:1)  (cytosol)
   Genes: WP_008700454.1 or HMPREF9369_RS06505
   MetaNetX MNXR69814

43. Phosphatidylserine decarboxylase (n-C14:1), EC 4.1.1.65
   H+ + phosphatidylserine (ditetradec-7-enoyl, n-C14:1) -> CO2 + phosphatidylethanolamine (ditetradec-7-enoyl, n-C14:1)  (cytosol)
   Genes: HMPREF9369_RS04585 or WP_008692903.1
   MetaNetX MNXR94266

44. glycerol-3-phosphate acyltransferase (C16:0), EC 2.3.1.15
   Glycerol 3-phosphate + Palmitoyl-ACP (n-C16:0ACP) -> 1-hexadecanoyl-sn-glycerol 3-phosphate + acyl carrier protein  (cytosol)
   Genes: WP_005911198.1 or (HMPREF9369_RS03805 and HMPREF9369_RS09125)
   MetaNetX MNXR69067

45. palmitoyl-1-acylglycerol-3-phosphate O-acyltransferase, EC 2.3.1.51
   1-hexadecanoyl-sn-glycerol 3-phosphate + Palmitoyl-CoA (n-C16:0CoA) -> CoA + 1,2-dihexadecanoyl-sn-glycerol 3-phosphate  (cytosol)
   Genes: HMPREF9369_RS08180
   MetaNetX MNXR94332

46. CDP-diacylglycerol synthetase (n-C16:0), EC 2.7.7.41
   CTP + H+ + 1,2-dihexadecanoyl-sn-glycerol 3-phosphate -> CDP-1,2-dihexadecanoylglycerol + Diphosphate  (cytosol)
   Genes: HMPREF9369_RS04880 or HMPREF9369_RS04960 or WP_008700035.1
   MetaNetX MNXR82153

47. Phosphatidylglycerol synthase (n-C16:0), EC 2.7.8.5
   CDP-1,2-dihexadecanoylglycerol + Glycerol 3-phosphate -> CMP + H+ + Phosphatidylglycerophosphate (dihexadecanoyl, n-C16:0)  (cytosol)
   Genes: HMPREF9369_RS04965 or WP_008700059.1 or WP_005910092.1 or HMPREF9369_RS02890
   MetaNetX MNXR69695

48. phosphatidylglycerol phosphate phosphatase (n-C16:0), EC 3.1.3.27
   H2O + Phosphatidylglycerophosphate (dihexadecanoyl, n-C16:0) -> Phosphatidylglycerol (dihexadecanoyl, n-C16:0) + phosphate  (cytosol)
   Genes: WP_005906369.1 or HMPREF9369_RS02735
   MetaNetX MNXR69683

49. Phosphatidylserine syntase (n-C16:0), EC 2.7.8.8
   CDP-1,2-dihexadecanoylglycerol + L-serine -> CMP + H+ + phosphatidylserine (dihexadecanoyl, n-C16:0)  (cytosol)
   Genes: HMPREF9369_RS06505 or WP_008700454.1
   MetaNetX MNXR69815

50. Phosphatidylserine decarboxylase (n-C16:0), EC 4.1.1.65
   H+ + phosphatidylserine (dihexadecanoyl, n-C16:0) -> CO2 + phosphatidylethanolamine (dihexadecanoyl, n-C16:0)  (cytosol)
   Genes: WP_008692903.1 or HMPREF9369_RS04585
   MetaNetX MNXR69804

51. 1-hexadecanoyl-sn-glycerol 3-phosphate O-acyltransferase (n-C16:0), EC 2.3.1.51
   1-hexadecanoyl-sn-glycerol 3-phosphate + Palmitoyl-ACP (n-C16:0ACP) -> acyl carrier protein + 1,2-dihexadecanoyl-sn-glycerol 3-phosphate  (cytosol)
   Genes: HMPREF9369_RS08180
   MetaNetX MNXR81583

52. glycerol-3-phosphate acyltransferase (C16:1), EC 2.3.1.15
   Glycerol 3-phosphate + cis-hexadec-9-enoyl-[acyl-carrier protein] (n-C16:1) -> 1-hexadec-9-enoyl-sn-glycerol 3-phosphate + acyl carrier protein  (cytosol)
   Genes: WP_005911198.1 or (HMPREF9369_RS03805 and HMPREF9369_RS09125)
   MetaNetX MNXR82925

53. 1-hexadec-7-enoyl-sn-glycerol 3-phosphate O-acyltransferase (n-C16:1), EC 2.3.1.51
   1-hexadec-9-enoyl-sn-glycerol 3-phosphate + cis-hexadec-9-enoyl-[acyl-carrier protein] (n-C16:1) -> acyl carrier protein + 1,2-dihexadec-9-enoyl-sn-glycerol 3-phosphate  (cytosol)
   Genes: HMPREF9369_RS08180
   MetaNetX MNXR81585

54. CDP-diacylglycerol synthetase (n-C16:1), EC 2.7.7.41
   CTP + H+ + 1,2-dihexadec-9-enoyl-sn-glycerol 3-phosphate -> CDP-1,2-dihexadec-9-enoylglycerol + Diphosphate  (cytosol)
   Genes: WP_008700035.1 or HMPREF9369_RS04960 or HMPREF9369_RS04880
   MetaNetX MNXR68652

55. Phosphatidylglycerol synthase (n-C16:1), EC 2.7.8.5
   CDP-1,2-dihexadec-9-enoylglycerol + Glycerol 3-phosphate -> CMP + H+ + Phosphatidylglycerophosphate (dihexadec-9-enoyl, n-C16:1)  (cytosol)
   Genes: WP_005910092.1 or WP_008700059.1 or HMPREF9369_RS04965 or HMPREF9369_RS02890
   MetaNetX MNXR69697

56. phosphatidylglycerol phosphate phosphatase (n-C16:1), EC 3.1.3.27
   H2O + Phosphatidylglycerophosphate (dihexadec-9-enoyl, n-C16:1) -> Phosphatidylglycerol (dihexadec-9-enoyl, n-C16:1) + phosphate  (cytosol)
   Genes: WP_005906369.1 or HMPREF9369_RS02735
   MetaNetX MNXR69685

57. Phosphatidylserine syntase (n-C16:1), EC 2.7.8.8
   CDP-1,2-dihexadec-9-enoylglycerol + L-serine -> CMP + H+ + phosphatidylserine (dihexadec-9-enoyl, n-C16:1)  (cytosol)
   Genes: WP_008700454.1 or HMPREF9369_RS06505
   MetaNetX MNXR69816

58. Phosphatidylserine decarboxylase (n-C16:1), EC 4.1.1.65
   H+ + phosphatidylserine (dihexadec-9-enoyl, n-C16:1) -> CO2 + phosphatidylethanolamine (dihexadec-9enoyl, n-C16:1)  (cytosol)
   Genes: WP_008692903.1 or HMPREF9369_RS04585
   MetaNetX MNXR84036

59. glycerol-3-phosphate acyltransferase (C18:0), EC 2.3.1.15
   Glycerol 3-phosphate + Octadecanoyl-ACP (n-C18:0ACP) -> 1-octadecanoyl-sn-glycerol 3-phosphate + acyl carrier protein  (cytosol)
   Genes: WP_005911198.1 or (HMPREF9369_RS09125 and HMPREF9369_RS03805)
   MetaNetX MNXR82926

60. stearoyl-1-acylglycerol-3-phosphate O-acyltransferase, EC 2.3.1.51
   1-octadecanoyl-sn-glycerol 3-phosphate + Stearoyl-CoA (n-C18:0CoA) -> CoA + 1,2-dioctadecanoyl-sn-glycerol 3-phosphate  (cytosol)
   Genes: HMPREF9369_RS08180
   MetaNetX MNXR94334

61. CDP-diacylglycerol synthetase (n-C18:0), EC 2.7.7.41
   CTP + H+ + 1,2-dioctadecanoyl-sn-glycerol 3-phosphate -> CDP-1,2-dioctadecanoylglycerol + Diphosphate  (cytosol)
   Genes: HMPREF9369_RS04880 or HMPREF9369_RS04960 or WP_008700035.1
   MetaNetX MNXR82154

62. Phosphatidylglycerol synthase (n-C18:0), EC 2.7.8.5
   CDP-1,2-dioctadecanoylglycerol + Glycerol 3-phosphate -> CMP + H+ + Phosphatidylglycerophosphate (dioctadecanoyl, n-C18:0)  (cytosol)
   Genes: HMPREF9369_RS02890 or HMPREF9369_RS04965 or WP_008700059.1 or WP_005910092.1
   MetaNetX MNXR69698

63. phosphatidylglycerol phosphate phosphatase (n-C18:0), EC 3.1.3.27
   H2O + Phosphatidylglycerophosphate (dioctadecanoyl, n-C18:0) -> Phosphatidylglycerol (dioctadecanoyl, n-C18:0) + phosphate  (cytosol)
   Genes: WP_005906369.1 or HMPREF9369_RS02735
   MetaNetX MNXR69686

64. Phosphatidylserine syntase (n-C18:0), EC 2.7.8.8
   CDP-1,2-dioctadecanoylglycerol + L-serine -> CMP + H+ + phosphatidylserine (dioctadecanoyl, n-C18:0)  (cytosol)
   Genes: WP_008700454.1 or HMPREF9369_RS06505
   MetaNetX MNXR69817

65. Phosphatidylserine decarboxylase (n-C18:0), EC 4.1.1.65
   H+ + phosphatidylserine (dioctadecanoyl, n-C18:0) -> CO2 + phosphatidylethanolamine (dioctadecanoyl, n-C18:0)  (cytosol)
   Genes: WP_008692903.1 or HMPREF9369_RS04585
   MetaNetX MNXR69806

66. 1-octadecanoyl-sn-glycerol 3-phosphate O-acyltransferase (n-C18:0), EC 2.3.1.51
   1-octadecanoyl-sn-glycerol 3-phosphate + Octadecanoyl-ACP (n-C18:0ACP) -> acyl carrier protein + 1,2-dioctadecanoyl-sn-glycerol 3-phosphate  (cytosol)
   Genes: HMPREF9369_RS08180
   MetaNetX MNXR81586

67. glycerol-3-phosphate acyltransferase (C18:1), EC 2.3.1.15
   Glycerol 3-phosphate + cis-octadec-11-enoyl-[acyl-carrier protein] (n-C18:1) -> 1-octadec-11-enoyl-sn-glycerol 3-phosphate + acyl carrier protein  (cytosol)
   Genes: WP_005911198.1 or (HMPREF9369_RS03805 and HMPREF9369_RS09125)
   MetaNetX MNXR82928

68. 1-octadec-7-enoyl-sn-glycerol 3-phosphate O-acyltransferase (n-C18:1), EC 2.3.1.51
   1-octadec-11-enoyl-sn-glycerol 3-phosphate + cis-octadec-11-enoyl-[acyl-carrier protein] (n-C18:1) -> acyl carrier protein + 1,2-dioctadec-11-enoyl-sn-glycerol 3-phosphate  (cytosol)
   Genes: HMPREF9369_RS08180
   MetaNetX MNXR81588

69. CDP-diacylglycerol synthetase (n-C18:1), EC 2.7.7.41
   CTP + H+ + 1,2-dioctadec-11-enoyl-sn-glycerol 3-phosphate -> CDP-1,2-dioctadec-11-enoylglycerol + Diphosphate  (cytosol)
   Genes: WP_008700035.1 or HMPREF9369_RS04880 or HMPREF9369_RS04960
   MetaNetX MNXR68654

70. Phosphatidylglycerol synthase (n-C18:1), EC 2.7.8.5
   CDP-1,2-dioctadec-11-enoylglycerol + Glycerol 3-phosphate -> CMP + H+ + Phosphatidylglycerophosphate (dioctadec-11-enoyl, n-C18:1)  (cytosol)
   Genes: HMPREF9369_RS04965 or WP_008700059.1 or WP_005910092.1 or HMPREF9369_RS02890
   MetaNetX MNXR69699

71. phosphatidylglycerol phosphate phosphatase (n-C18:1), EC 3.1.3.27
   H2O + Phosphatidylglycerophosphate (dioctadec-11-enoyl, n-C18:1) -> Phosphatidylglycerol (dioctadec-11-enoyl, n-C18:1) + phosphate  (cytosol)
   Genes: WP_005906369.1 or HMPREF9369_RS02735
   MetaNetX MNXR69687

72. Phosphatidylserine syntase (n-C18:1), EC 2.7.8.8
   CDP-1,2-dioctadec-11-enoylglycerol + L-serine -> CMP + H+ + phosphatidylserine (dioctadec-11-enoyl, n-C18:1)  (cytosol)
   Genes: WP_008700454.1 or HMPREF9369_RS06505
   MetaNetX MNXR69818

73. Phosphatidylserine decarboxylase (n-C18:1), EC 4.1.1.65
   H+ + phosphatidylserine (dioctadec-11-enoyl, n-C18:1) -> CO2 + phosphatidylethanolamine (dioctadec-11-enoyl, n-C18:1)  (cytosol)
   Genes: WP_008692903.1 or HMPREF9369_RS04585
   MetaNetX MNXR69807

74. anteisopentadecanoyl-glycerol-3-phosphate O-acyltransferase, EC 2.3.1.15
   fa4coa,Anteiso-C15:0 CoA Anteisopentadecanoyl-CoA + Glycerol 3-phosphate + H+ -> 1-anteisopentadecanoyl-sn-glycerol 3-phosphate (12-methyl-tetradecanoyl, anteiso-C15) + CoA  (cytosol)
   Genes: WP_005911198.1 or (HMPREF9369_RS09125 and HMPREF9369_RS03805)
   MetaNetX MNXR28666

75. anteisopentadecanoyl-1-acylglycerol-3-phosphate O-acyltransferase, EC 2.3.1.51
   1-anteisopentadecanoyl-sn-glycerol 3-phosphate (12-methyl-tetradecanoyl, anteiso-C15) + fa4coa,Anteiso-C15:0 CoA Anteisopentadecanoyl-CoA -> CoA + H+ + 1,2-dianteisopentadecanoyl-sn-glycerol 3-phosphate (12-methyl-tetradecanoyl, anteiso-C15)  (cytosol)
   Genes: HMPREF9369_RS08180
   MetaNetX MNXR28675

76. anteisopentadecanoyl-phosphatidate cytidylyltransferase, EC 2.7.7.41
   CTP + H+ + 1,2-dianteisopentadecanoyl-sn-glycerol 3-phosphate (12-methyl-tetradecanoyl, anteiso-C15) -> CDP-1,2-dianteisopentadecanoylglycerol (12-methyl-tetradecanoyl, anteiso-C15) + Diphosphate  (cytosol)
   Genes: WP_008700035.1 or HMPREF9369_RS04960 or HMPREF9369_RS04880
   MetaNetX MNXR80505

77. anteisopentadecanoyl-CDPdiacylglycerolsn-glycerol-3-phosphate 3-phosphatidyltransferase, EC 2.7.8.5
   CDP-1,2-dianteisopentadecanoylglycerol (12-methyl-tetradecanoyl, anteiso-C15) + Glycerol 3-phosphate -> CMP + H+ + Phosphatidylglycerophosphate (12-methyl-tetradecanoyl, anteiso-C15)  (cytosol)
   Genes: WP_008700059.1 or HMPREF9369_RS04965 or WP_005910092.1 or HMPREF9369_RS02890
   MetaNetX MNXR28720

78. anteisopentadecanoyl-Phosphatidylglycerophosphate phosphohydrolase, EC 3.1.3.27
   H2O + Phosphatidylglycerophosphate (12-methyl-tetradecanoyl, anteiso-C15) -> Phosphatidylglycerol (12-methyl-tetradecanoyl, anteiso-C15) + phosphate  (cytosol)
   Genes: HMPREF9369_RS02735 or WP_005906369.1
   MetaNetX MNXR28726

79. anteisopentadecanoyl-CDPdiacylglycerol-serine O-phosphatidyltransferase, EC 2.7.8.8
   CDP-1,2-dianteisopentadecanoylglycerol (12-methyl-tetradecanoyl, anteiso-C15) + L-serine -> CMP + H+ + Phosphatidylserine (12-methyl-tetradecanoyl, anteiso-C15)  (cytosol)
   Genes: WP_008700454.1 or HMPREF9369_RS06505
   MetaNetX MNXR28687

80. anteisopentadecanoyl-phosphatidylserine decarboxylase, EC 4.1.1.65
   H+ + Phosphatidylserine (12-methyl-tetradecanoyl, anteiso-C15) -> CO2 + Phosphatidylethanolamine (12-methyl-tetradecanoyl, anteiso-C15)  (cytosol)
   Genes: HMPREF9369_RS04585 or WP_008692903.1
   MetaNetX MNXR28693

81. anteisoheptadecanoyl-glycerol-3-phosphate O-acyltransferase, EC 2.3.1.15
   fa12coa,Anteiso-C17:0 CoA Anteisoheptadecanoyl-CoA + Glycerol 3-phosphate -> 1-anteisoheptadecanoyl-sn-glycerol 3-phosphate (14-methyl-hexadecanoyl, anteiso-C17) + CoA  (cytosol)
   Genes: WP_005911198.1 or (HMPREF9369_RS03805 and HMPREF9369_RS09125)
   MetaNetX MNXR28663

82. anteisoheptadecanoyl-1-acylglycerol-3-phosphate O-acyltransferase, EC 2.3.1.51
   1-anteisoheptadecanoyl-sn-glycerol 3-phosphate (14-methyl-hexadecanoyl, anteiso-C17) + fa12coa,Anteiso-C17:0 CoA Anteisoheptadecanoyl-CoA -> CoA + 1,2-dianteisoheptadecanoyl-sn-glycerol 3-phosphate (14-methyl-hexadecanoyl, anteiso-C17)  (cytosol)
   Genes: HMPREF9369_RS08180
   MetaNetX MNXR28671

83. anteisoheptadecanoyl-phosphatidate cytidylyltransferase, EC 2.7.7.41
   CTP + H+ + 1,2-dianteisoheptadecanoyl-sn-glycerol 3-phosphate (14-methyl-hexadecanoyl, anteiso-C17) -> CDP-1,2-dianteisoheptadecanoylglycerol (14-methyl-hexadecanoyl, anteiso-C17) + Diphosphate  (cytosol)
   Genes: WP_008700035.1 or HMPREF9369_RS04960 or HMPREF9369_RS04880
   MetaNetX MNXR80502

84. anteisoheptadecanoyl-CDPdiacylglycerolsn-glycerol-3-phosphate 3-phosphatidyltransferase, EC 2.7.8.5
   CDP-1,2-dianteisoheptadecanoylglycerol (14-methyl-hexadecanoyl, anteiso-C17) + Glycerol 3-phosphate -> CMP + H+ + Phosphatidylglycerophosphate (14-methyl-hexadecanoyl, anteiso-C17)  (cytosol)
   Genes: HMPREF9369_RS02890 or WP_008700059.1 or HMPREF9369_RS04965 or WP_005910092.1
   MetaNetX MNXR28717

85. anteisoheptadecanoyl-Phosphatidylglycerophosphate phosphohydrolase, EC 3.1.3.27
   H2O + Phosphatidylglycerophosphate (14-methyl-hexadecanoyl, anteiso-C17) -> Phosphatidylglycerol (14-methyl-hexadecanoyl, anteiso-C17) + phosphate  (cytosol)
   Genes: HMPREF9369_RS02735 or WP_005906369.1
   MetaNetX MNXR28723

86. anteisoheptadecanoyl-CDPdiacylglycerol-serine O-phosphatidyltransferase, EC 2.7.8.8
   CDP-1,2-dianteisoheptadecanoylglycerol (14-methyl-hexadecanoyl, anteiso-C17) + L-serine -> CMP + H+ + Phosphatidylserine (14-methyl-hexadecanoyl, anteiso-C17)  (cytosol)
   Genes: WP_008700454.1 or HMPREF9369_RS06505
   MetaNetX MNXR28684

87. anteisoheptadecanoyl-phosphatidylserine decarboxylase, EC 4.1.1.65
   H+ + Phosphatidylserine (14-methyl-hexadecanoyl, anteiso-C17) -> CO2 + Phosphatidylethanolamine (14-methyl-hexadecanoyl, anteiso-C17)  (cytosol)
   Genes: HMPREF9369_RS04585 or WP_008692903.1
   MetaNetX MNXR28690

88. isotetradecanoyl-glycerol-3-phosphate O-acyltransferase, EC 2.3.1.15
   Glycerol 3-phosphate + H+ + fa1coa,Iso-C14:0 CoA Isotetradecanoyl-CoA -> 1-isotetradecanoyl-sn-glycerol 3-phosphate (12-methyl-tridecanoyl, iso-C14) + CoA  (cytosol)
   Genes: WP_005911198.1 or (HMPREF9369_RS03805 and HMPREF9369_RS09125)
   MetaNetX MNXR28664

89. isotetradecanoyl-1-acylglycerol-3-phosphate O-acyltransferase, EC 2.3.1.51
   1-isotetradecanoyl-sn-glycerol 3-phosphate (12-methyl-tridecanoyl, iso-C14) + fa1coa,Iso-C14:0 CoA Isotetradecanoyl-CoA -> CoA + H+ + 1,2-diisotetradecanoyl-sn-glycerol 3-phosphate (12-methyl-tridecanoyl, iso-C14)  (cytosol)
   Genes: HMPREF9369_RS08180
   MetaNetX MNXR28673

90. isotetradecanoyl-phosphatidate cytidylyltransferase, EC 2.7.7.41
   CTP + H+ + 1,2-diisotetradecanoyl-sn-glycerol 3-phosphate (12-methyl-tridecanoyl, iso-C14) -> CDP-1,2-diisotetradecanoylglycerol (12-methyl-tridecanoyl, iso-C14) + Diphosphate  (cytosol)
   Genes: HMPREF9369_RS04880 or HMPREF9369_RS04960 or WP_008700035.1
   MetaNetX MNXR80503

91. isotetradecanoyl-CDPdiacylglycerolsn-glycerol-3-phosphate 3-phosphatidyltransferase, EC 2.7.8.5
   CDP-1,2-diisotetradecanoylglycerol (12-methyl-tridecanoyl, iso-C14) + Glycerol 3-phosphate -> CMP + H+ + Phosphatidylglycerophosphate (12-methyltridecanoyl, iso-C14)  (cytosol)
   Genes: HMPREF9369_RS02890 or WP_005910092.1 or WP_008700059.1 or HMPREF9369_RS04965
   MetaNetX MNXR28718

92. isotetradecanoyl-Phosphatidylglycerophosphate phosphohydrolase, EC 3.1.3.27
   H2O + Phosphatidylglycerophosphate (12-methyltridecanoyl, iso-C14) -> Phosphatidylglycerol (12-methyltridecanoyl, iso-C14) + phosphate  (cytosol)
   Genes: WP_005906369.1 or HMPREF9369_RS02735
   MetaNetX MNXR28724

93. isotetradecanoyl-CDPdiacylglycerol-serine O-phosphatidyltransferase, EC 2.7.8.8
   CDP-1,2-diisotetradecanoylglycerol (12-methyl-tridecanoyl, iso-C14) + L-serine -> CMP + H+ + Phosphatidylserine (12-methyl-tridecanoyl, iso-C14)  (cytosol)
   Genes: HMPREF9369_RS06505 or WP_008700454.1
   MetaNetX MNXR28685

94. isotetradecanoyl-phosphatidylserine decarboxylase, EC 4.1.1.65
   H+ + Phosphatidylserine (12-methyl-tridecanoyl, iso-C14) -> CO2 + Phosphatidylethanolamine (12-methyl-tridecanoyl, iso-C14)  (cytosol)
   Genes: WP_008692903.1 or HMPREF9369_RS04585
   MetaNetX MNXR28691

95. isopentadecanoyl-glycerol-3-phosphate O-acyltransferase, EC 2.3.1.15
   Glycerol 3-phosphate + H+ + fa3coa,Iso-C15:0 CoA Isopentadecanoyl-CoA -> 1-isopentadecanoyl-sn-glycerol 3-phosphate (13-methyl-tetradecanoyl, iso-C15) + CoA  (cytosol)
   Genes: WP_005911198.1 or (HMPREF9369_RS09125 and HMPREF9369_RS03805)
   MetaNetX MNXR28665

96. isopentadecanoyl-1-acylglycerol-3-phosphate O-acyltransferase, EC 2.3.1.51
   1-isopentadecanoyl-sn-glycerol 3-phosphate (13-methyl-tetradecanoyl, iso-C15) + fa3coa,Iso-C15:0 CoA Isopentadecanoyl-CoA -> CoA + H+ + 1,2-diisopentadecanoyl-sn-glycerol 3-phosphate (13-methyl-tetradecanoyl, iso-C15)  (cytosol)
   Genes: HMPREF9369_RS08180
   MetaNetX MNXR28674

97. isopentadecanoyl-phosphatidate cytidylyltransferase, EC 2.7.7.41
   CTP + H+ + 1,2-diisopentadecanoyl-sn-glycerol 3-phosphate (13-methyl-tetradecanoyl, iso-C15) -> CDP-1,2-diisopentadecanoylglycerol (13-methyl-tetradecanoyl, iso-C15) + Diphosphate  (cytosol)
   Genes: HMPREF9369_RS04880 or HMPREF9369_RS04960 or WP_008700035.1
   MetaNetX MNXR80504

98. isopentadecanoyl-CDPdiacylglycerolsn-glycerol-3-phosphate 3-phosphatidyltransferase, EC 2.7.8.5
   CDP-1,2-diisopentadecanoylglycerol (13-methyl-tetradecanoyl, iso-C15) + Glycerol 3-phosphate -> CMP + H+ + Phosphatidylglycerophosphate (13-methyltetradecanoyl, iso-C15)  (cytosol)
   Genes: WP_005910092.1 or HMPREF9369_RS04965 or WP_008700059.1 or HMPREF9369_RS02890
   MetaNetX MNXR28719

99. isopentadecanoyl-Phosphatidylglycerophosphate phosphohydrolase, EC 3.1.3.27
   H2O + Phosphatidylglycerophosphate (13-methyltetradecanoyl, iso-C15) -> Phosphatidylglycerol (13-methyltetradecanoyl, iso-C15) + phosphate  (cytosol)
   Genes: WP_005906369.1 or HMPREF9369_RS02735
   MetaNetX MNXR28725

100. isopentadecanoyl-CDPdiacylglycerol-serine O-phosphatidyltransferase, EC 2.7.8.8
   CDP-1,2-diisopentadecanoylglycerol (13-methyl-tetradecanoyl, iso-C15) + L-serine -> CMP + H+ + Phosphatidylserine (13-methyl-tetradecanoyl, iso-C15)  (cytosol)
   Genes: WP_008700454.1 or HMPREF9369_RS06505
   MetaNetX MNXR28686

101. isopentadecanoyl-phosphatidylserine decarboxylase, EC 4.1.1.65
   H+ + Phosphatidylserine (13-methyl-tetradecanoyl, iso-C15) -> CO2 + Phosphatidylethanolamine (13-methyl-tetradecanoyl, iso-C15)  (cytosol)
   Genes: WP_008692903.1 or HMPREF9369_RS04585
   MetaNetX MNXR28692

102. isohexadecanoyl-glycerol-3-phosphate O-acyltransferase, EC 2.3.1.15
   Glycerol 3-phosphate + H+ + fa6coa,Iso-C16:0 CoA Isohexadecanoyl-CoA -> 1-isohexadecanoyl-sn-glycerol 3-phosphate (14-methyl-pentadecanoyl, iso-C16) + CoA  (cytosol)
   Genes: WP_005911198.1 or (HMPREF9369_RS03805 and HMPREF9369_RS09125)
   MetaNetX MNXR28667

103. isohexadecanoyl-1-acylglycerol-3-phosphate O-acyltransferase, EC 2.3.1.51
   1-isohexadecanoyl-sn-glycerol 3-phosphate (14-methyl-pentadecanoyl, iso-C16) + fa6coa,Iso-C16:0 CoA Isohexadecanoyl-CoA -> CoA + H+ + 1,2-diisohexadecanoyl-sn-glycerol 3-phosphate (14-methyl-pentadecanoyl, iso-C16)  (cytosol)
   Genes: HMPREF9369_RS08180
   MetaNetX MNXR28676

104. isohexadecanoyl-phosphatidate cytidylyltransferase, EC 2.7.7.41
   CTP + H+ + 1,2-diisohexadecanoyl-sn-glycerol 3-phosphate (14-methyl-pentadecanoyl, iso-C16) -> CDP-1,2-diisohexadecanoylglycerol (14-methyl-pentadecanoyl, iso-C16) + Diphosphate  (cytosol)
   Genes: HMPREF9369_RS04880 or HMPREF9369_RS04960 or WP_008700035.1
   MetaNetX MNXR80506

105. isohexadecanoyl-CDPdiacylglycerolsn-glycerol-3-phosphate 3-phosphatidyltransferase, EC 2.7.8.5
   CDP-1,2-diisohexadecanoylglycerol (14-methyl-pentadecanoyl, iso-C16) + Glycerol 3-phosphate -> CMP + H+ + Phosphatidylglycerophosphate (14-methylpentadecanoyl, iso-C16)  (cytosol)
   Genes: HMPREF9369_RS02890 or WP_005910092.1 or WP_008700059.1 or HMPREF9369_RS04965
   MetaNetX MNXR28721

106. isohexadecanoyl-Phosphatidylglycerophosphate phosphohydrolase, EC 3.1.3.27
   H2O + Phosphatidylglycerophosphate (14-methylpentadecanoyl, iso-C16) -> Phosphatidylglycerol (14-methylpentadecanoyl, iso-C16) + phosphate  (cytosol)
   Genes: HMPREF9369_RS02735 or WP_005906369.1
   MetaNetX MNXR28727

107. isohexadecanoyl-CDPdiacylglycerol-serine O-phosphatidyltransferase, EC 2.7.8.8
   CDP-1,2-diisohexadecanoylglycerol (14-methyl-pentadecanoyl, iso-C16) + L-serine -> CMP + H+ + Phosphatidylserine (14-methyl-pentadecanoyl, iso-C16)  (cytosol)
   Genes: HMPREF9369_RS06505 or WP_008700454.1
   MetaNetX MNXR28688

108. isohexadecanoyl-phosphatidylserine decarboxylase, EC 4.1.1.65
   H+ + Phosphatidylserine (14-methyl-pentadecanoyl, iso-C16) -> CO2 + Phosphatidylethanolamine (14-methyl-pentadecanoyl, iso-C16)  (cytosol)
   Genes: HMPREF9369_RS04585 or WP_008692903.1
   MetaNetX MNXR28694

109. isoheptadecanoyl-glycerol-3-phosphate O-acyltransferase, EC 2.3.1.15
   Glycerol 3-phosphate + fa11coa, Iso-C17:0 CoA Isoheptadecanoyl-CoA -> 1-isoheptadecanoyl-sn-glycerol 3-phosphate (15-methyl-hexadecanoyl, iso-C17) + CoA  (cytosol)
   Genes: WP_005911198.1 or (HMPREF9369_RS09125 and HMPREF9369_RS03805)
   MetaNetX MNXR28662

110. isoheptadecanoyl-1-acylglycerol-3-phosphate O-acyltransferase, EC 2.3.1.51
   1-isoheptadecanoyl-sn-glycerol 3-phosphate (15-methyl-hexadecanoyl, iso-C17) + fa11coa, Iso-C17:0 CoA Isoheptadecanoyl-CoA -> CoA + 1,2-diisoheptadecanoyl-sn-glycerol 3-phosphate (15-methyl-hexadecanoyl, iso-C17)  (cytosol)
   Genes: HMPREF9369_RS08180
   MetaNetX MNXR28672

111. isoheptadecanoyl-phosphatidate cytidylyltransferase, EC 2.7.7.41
   CTP + H+ + 1,2-diisoheptadecanoyl-sn-glycerol 3-phosphate (15-methyl-hexadecanoyl, iso-C17) -> CDP-1,2-diisoheptadecanoylglycerol (15-methyl-hexadecanoyl, iso-C17) + Diphosphate  (cytosol)
   Genes: HMPREF9369_RS04880 or HMPREF9369_RS04960 or WP_008700035.1
   MetaNetX MNXR80501

112. isoheptadecanoyl-CDPdiacylglycerolsn-glycerol-3-phosphate 3-phosphatidyltransferase, EC 2.7.8.5
   CDP-1,2-diisoheptadecanoylglycerol (15-methyl-hexadecanoyl, iso-C17) + Glycerol 3-phosphate -> CMP + H+ + Phosphatidylglycerophosphate (15-methyl-hexadecanoyl, iso-C17)  (cytosol)
   Genes: WP_008700059.1 or HMPREF9369_RS04965 or WP_005910092.1 or HMPREF9369_RS02890
   MetaNetX MNXR28716

113. isoheptadecanoyl-Phosphatidylglycerophosphate phosphohydrolase, EC 3.1.3.27
   H2O + Phosphatidylglycerophosphate (15-methyl-hexadecanoyl, iso-C17) -> Phosphatidylglycerol (15-methyl-hexadecanoyl, iso-C17) + phosphate  (cytosol)
   Genes: HMPREF9369_RS02735 or WP_005906369.1
   MetaNetX MNXR28722

114. isoheptadecanoyl-CDPdiacylglycerol-serine O-phosphatidyltransferase, EC 2.7.8.8
   CDP-1,2-diisoheptadecanoylglycerol (15-methyl-hexadecanoyl, iso-C17) + L-serine -> CMP + H+ + Phosphatidylserine (15-methyl-hexadecanoyl, iso-C17)  (cytosol)
   Genes: WP_008700454.1 or HMPREF9369_RS06505
   MetaNetX MNXR28683

115. isoheptadecanoyl-phosphatidylserine decarboxylase, EC 4.1.1.65
   H+ + Phosphatidylserine (15-methyl-hexadecanoyl, iso-C17) -> CO2 + Phosphatidylethanolamine (15-methyl-hexadecanoyl, iso-C17)  (cytosol)
   Genes: WP_008692903.1 or HMPREF9369_RS04585
   MetaNetX MNXR28689

116. Glycerol-3-Phosphate Dehydrogenase (NAD), EC 1.1.1.94
   Glycerol 3-phosphate + NAD+ <-> Dihydroxyacetone phosphate + H+ + NADH  (cytosol)
   Genes: HMPREF9369_RS06925 or HMPREF9369_RS06925
   MetaNetX MNXR2438

117. Alkaline Phosphatase, EC 3.1.3.1
   Dihydroxyacetone phosphate + H2O -> glycerone + phosphate  (cytosol)
   Genes: WP_008701030.1
   MetaNetX MNXR662

118. glycerol-3-phosphate dehydrogenase (NADP), EC 1.1.1.94
   Glycerol 3-phosphate + NADP+ -> Dihydroxyacetone phosphate + H+ + NADPH  (cytosol)
   Genes: HMPREF9369_RS06925 or HMPREF9369_RS06925
   Rhea 11099; KEGG R00844; MetaNetX MNXR99877

119. glycerol-3-phosphate dehydrogenase (ubiquinone-8), EC 1.1.99.5
   Glycerol 3-phosphate + Ubiquinone-8 -> Dihydroxyacetone phosphate + Ubiquinol-8  (cytosol)
   Genes: WP_008700549.1
   MetaNetX MNXR69074

120. glycerol 3 phosphate dehydrogenase FAD irreversible
   FAD + Glycerol 3-phosphate -> Dihydroxyacetone phosphate + FADH2  (cytosol)
   Genes: WP_008700549.1

121. Phosphatidylserine syntase (n-C14:0), EC 2.7.8.8
   CDP-1,2-ditetradecanoylglycerol + L-serine -> CMP + H+ + phosphatidylserine (ditetradecanoyl, n-C14:0)  (cytosol)
   Genes: WP_008700454.1 or HMPREF9369_RS06505
   MetaNetX MNXR69813

122. Phosphatidylserine decarboxylase (n-C14:0), EC 4.1.1.65
   H+ + phosphatidylserine (ditetradecanoyl, n-C14:0) -> CO2 + phosphatidylethanolamine (ditetradecanoyl, n-C14:0)  (cytosol)
   Genes: HMPREF9369_RS04585 or WP_008692903.1
   MetaNetX MNXR69802

123. 6-carboxyhexanoate-CoA ligase, EC 6.2.1.14
   ATP + CoA + Pimelate -> AMP + Pimeloyl-CoA + Diphosphate  (cytosol)
   MetaNetX MNXR1141

124. Ethanolamine-Phosphate Cytidylyltransferase, EC 2.7.7.14
   (2-Aminoethyl)phosphonate + CTP + H+ -> CMP-2-aminoethylphosphonate + Diphosphate  (cytosol)
   Genes: HMPREF9369_RS08230

125. Glycerophosphodiester Phosphodiesterase (Glycerophosphocholine), EC 3.1.4.2, 3.1.4.46
   sn-Glycero-3-phosphocholine + H2O -> Choline + Glycerol 3-phosphate + H+  (cytosol)
   Genes: (WP_008694398.1 or HMPREF9369_RS03320 or HMPREF9369_RS10965 or WP_005910513.1 or WP_008702882.1) or HMPREF9369_RS01275
   Rhea 16064; KEGG R01030; MetaNetX MNXR100410

126. Choline dehydrogenase (NADP)
   Choline + NADP+ <-> betaine aldehyde + H+ + NADPH  (cytosol)
   Genes: HMPREF9369_RS03685

127. Glycerophosphodiester phosphodiesterase (Glycerophosphoethanolamine), EC 3.1.4.46
   sn-Glycero-3-phosphoethanolamine + H2O -> Ethanolamine + Glycerol 3-phosphate + H+  (cytosol)
   Genes: (WP_008694398.1 or HMPREF9369_RS03320 or WP_005910513.1 or HMPREF9369_RS10965 or WP_008702882.1) or HMPREF9369_RS01275
   MetaNetX MNXR2803

128. Glycerophosphodiester phosphodiesterase (Glycerophosphoglycerol), EC 3.1.4.46
   Glycerophosphoglycerol + H2O -> Glycerol 3-phosphate + Glycerol + H+  (cytosol)
   Genes: (HMPREF9369_RS03320 or WP_008694398.1 or WP_005910513.1 or HMPREF9369_RS10965 or WP_008702882.1) or HMPREF9369_RS01275
   MetaNetX MNXR69183

129. Phosphatidylcholine:Sterol O-Acyltransferase, EC 2.3.1.43
   cholesterol + Phosphatidylcholine -> lysophosphatidylcholine + cholesterol ester  (cytosol)
   Genes: WP_008700568.1 or HMPREF9369_RS07005
   Rhea 21207; KEGG R02114

130. Lysolecithin 2,3-acylmutase
   2-Acyl-Sn-Glycero-3-Phosphocholine <-> lysophosphatidylcholine  (cytosol)
   Genes: WP_008699977.1 or HMPREF9369_RS04675

131. CTP:N-methylethanolamine-phosphate cytidylyltransferase
   N-methylethanolaminium phosphate(1-) + CTP + H+ <-> CDP-N-methylethanolamine + Diphosphate  (cytosol)
   Genes: HMPREF9369_RS01645 or WP_008701932.1

132. Phosphoethanolamine Cytidyltransferase, EC 2.7.7.14
   CTP + O-phosphonatoethanaminium(1-) + H+ -> CDP-ethanolamine(1-) + Diphosphate  (cytosol)
   Genes: HMPREF9369_RS08230
   Rhea 24595; KEGG R02038; MetaNetX MNXR102498

133. Alkyl Acylglycerol Phosphoethanolamine Transferase
   1-alkyl 2-acylglycerol + CDP-ethanolamine(1-) + H+ -> 1-alkyl 2-acylglycerol 3-phosphoethanolamine + CMP + H2O  (cytosol)
   Genes: HMPREF9369_RS02415 or WP_005905257.1